Biosynthesis of type II polyketide products in Paenibacillus polymyxa M1
Subsystem of Path2Models BMID000000142660, a genome-scale metabolic model of Paenibacillus polymyxa M1. It holds 1 reaction and 1 gene.
The model assigns no subsystems; reactions are grouped by the KEGG pathway of their KEGG reaction, so a group may be only a fragment of its pathway. Arrows are two-way because the pipeline did not curate directions.

reaction | equation | compartment | EC | gene rule | PMID
FMNH2:NAD+ oxidoreductase | 2 H(+) + NADH(2-) + flavin mononucleotide <-> FMNH2 + NAD(+) | intracellular | 1.5.1.-, 1.5.1.29, 1.5.1.39, 1.5.1.41, 1.5.1.42 | PPM_2088 | -